Cardiolipin Biosynthesis CL(8:0/8:0/a-17:0/20:0) (PW290564)

Organism: Homo sapiens
Category: Metabolic

Reactions among these elements:
1. Dihydroxyacetone phosphate + NADH => Glycerol 3-phosphate + NAD; catalyst: Glycerol-3-phosphate dehydrogenase [NAD(+)], cytoplasmic (GPD1)
2. Octanoyl-CoA + Glycerol 3-phosphate => Coenzyme A + LysoPA(8:0/0:0); catalyst: Glycerol-3-phosphate acyltransferase (GPAM)
3. LysoPA(8:0/0:0) + Octanoyl-CoA => Coenzyme A + PA(8:0/8:0); catalyst: 1-Acyl-sn-glycerol-3-phosphate acyltransferase epsilon

Proteins:
Glycerol-3-phosphate dehydrogenase [NAD(+)], cytoplasmic (GPD1, P21695); 1-Acyl-sn-glycerol-3-phosphate acyltransferase epsilon (AGPAT5, Q9NUQ2); Phosphatidate cytidylyltransferase 2 (CDS2, O95674); CDP-diacylglycerol--glycerol-3-phosphate 3-phosphatidyltransferase, mitochondrial (PGS1, Q32NB8); Phosphatidylglycerophosphatase and protein-tyrosine phosphatase 1 (PTPMT1, Q8WUK0); Cardiolipin synthase (CRLS1, Q9UJA2); Glycerol-3-phosphate acyltransferase

Genes in the diagram:
GPAM

Metabolites:
Coenzyme A; Cytidine monophosphate; Cytidine triphosphate; Dihydroxyacetone phosphate; Glycerol 3-phosphate; Hydrogen Ion; LysoPA(8:0/0:0); NAD; NADH; Octanoyl-CoA; PA(8:0/8:0); PG(16:0/16:0); Phosphate; Pyrophosphate; Water

Summary:
Cardiolipin (CL) is an important component of the inner mitochondrial membrane where it constitutes about 20% of the total lipid composition. It is essential for the optimal function of numerous enzymes that are involved in mitochondrial energy metabolism (Wikipedia). Cardiolipin biosynthesis occurs mainly in the mitochondria, but there also exists an alternative synthesis route for CDP-diacylglycerol that takes place in the endoplasmic reticulum. This second route may supplement this pathway. All membrane-localized enzymes are coloured dark green in the image. First, dihydroxyacetone phosphate (or glycerone phosphate) from glycolysis is used by the cytosolic enzyme glycerol-3-phosphate dehydrogenase [NAD(+)] to synthesize sn-glycerol 3-phosphate. Second, the mitochondrial outer membrane enzyme glycerol-3-phosphate acyltransferase esterifies an acyl-group to the sn-1 position of sn-glycerol 3-phosphate to form 1-acyl-sn-glycerol 3-phosphate (lysophosphatidic acid or LPA). Third, the enzyme 1-acyl-sn-glycerol-3-phosphate acyltransferase converts LPA into phosphatidic acid (PA or 1,2-diacyl-sn-glycerol 3-phosphate) by esterifying an acyl-group to the sn-2 position of the glycerol backbone. PA is then transferred to the inner mitochondrial membrane to continue cardiolipin synthesis. Fourth, magnesium-dependent phosphatidate cytidylyltransferase catalyzes the conversion of PA into CDP-diacylglycerol. Fifth, CDP-diacylglycerol--glycerol-3-phosphate 3-phosphatidyltransferase synthesizes phosphatidylglycerophosphate (PGP). Sixth, phosphatidylglycerophosphatase and protein-tyrosine phosphatase dephosphorylates PGP to form phosphatidylglycerol (PG). Last, cardiolipin synthase catalyzes the synthesis of cardiolipin by transferring a phosphatidyl group from a second CDP-diacylglycerol to PG. It requires a divalent metal cation cofactor.

References:
PMID 16678169, PMID 21173190, PMID 22409430, PMID 18238778, PMID 16460752